Generated by homology with MetaCyc database (JunGeng/Microbiota-D3): palmitoleate biosynthesis I (from (5Z)-dodec-5-enoate)
Organism: Lactobacillus ultunensis DSM 16047
4 reactions and 2 genes.

1. 3-oxo-cis-Delta9-hexadecenoyl-[acp] reductase, EC 1.1.1.100
   3-oxo-cis-D9-hexadecenoyl-ACPs + NADPH + H+ -> 3-hydroxy-cis-D9-hexaecenoyl-ACPs + NADP+  (system)
   Genes: WP_007125228.1

2. cis-Delta7-tetradecenoyl-[acp]:NAD+ oxidoreductase, EC 1.3.1.9
   NADH + H+ + Trans-D2-cis-D7-tetradecenoyl-ACPs -> Cis-Delta7-tetradecenoyl-ACPs + NAD+  (system)
   Genes: WP_007126461.1

3. palmitoleoyl-[acp]:NAD+ oxidoreductase, EC 1.3.1.9
   NADH + H+ + O-[S-(2E,9Z-hexadecadienoylpantetheine)-4'-phosphoryl]-L-serine residue -> NAD+ + O-(S-9Z-hexadecenoylpantetheine-4'-phosphoryl)-L-serine residue  (system)
   Genes: WP_007126461.1

4. 3-oxo-cis-Delta7-tetradecenoyl-[acp] reductase, EC 1.1.1.100
   3-oxo-cis-D7-tetradecenoyl-ACPs + NADPH + H+ -> 3-hydroxy-cis-D7-tetraecenoyl-ACPs + NADP+  (system)
   Genes: WP_007125228.1

Genes: WP_007125228.1, WP_007126461.1